D-Alanine metabolism in Chlamydia trachomatis L2/434/Bu(i)
Subsystem of Path2Models BMID000000142145, a genome-scale metabolic model of Chlamydia trachomatis L2/434/Bu(i). It holds 1 reaction and 1 gene.
The model assigns no subsystems; reactions are grouped by the KEGG pathway of their KEGG reaction, so a group may be only a fragment of its pathway. Arrows are two-way because the pipeline did not curate directions.

- H(+) + D-alanyl-D-alanine + ADP + phosphate ⇌ 2 D-alanine zwitterion + ATP in the intracellular. D-alanine:D-alanine ligase (ADP-forming) (EC 6.3.2.4), encoded by MetaCyc_GJU4_811_MONOMER.